A KEGG organism pathway
Organism: Clostridium scatologenes (Prokaryotes > Bacteria > Clostridia > Clostridium) (part 5 of 7)
Derived from the reference map by orthology, which does not show that the pathway is active here.

Further reactions:
  Decaprenol phosphate + UDP-N-acetyl-D-glucosamine <=> GlcNAc-pyrophosphoryldecaprenol. UDP-N-acetyl-D-glucosamine + Decaprenol phosphate <=> UMP + GlcNAc-pyrophosphoryldecaprenol (R12075, EC 2.7.8.35). Catalysed by UDP-GlcNAc:undecaprenyl-phosphate/decaprenyl-phosphate GlcNAc-1-phosphate transferase: CSCA_3921.
  L-Arginine <=> Agmatine. L-Arginine <=> Agmatine + CO2 (R00566, EC 4.1.1.19). Catalysed by arginine decarboxylase: CSCA_4775.
  N-Acetylputrescine <=> N4-Acetylaminobutanal. N-Acetylputrescine + H2O + Oxygen <=> N4-Acetylaminobutanal + Ammonia + Hydrogen peroxide (R04025, EC 1.4.3.4). Catalysed by monoamine oxidase: CSCA_0805.
  Sulfite <=> Hydrogen sulfide. Hydrogen sulfide + 3 NADP+ + 3 H2O <=> Sulfite + 3 NADPH + 3 H+ (R00858, EC 1.8.1.2). Catalysed by anaerobic sulfite reductase subunit C: CSCA_2745; anaerobic sulfite reductase subunit A: CSCA_2747; anaerobic sulfite reductase subunit B: CSCA_2746.
  D-Galactose <=> alpha-D-Galactose (R10619, EC 5.1.3.3). Catalysed by aldose 1-epimerase: CSCA_0001, CSCA_2539, CSCA_3590.
  1-Acyl-sn-glycerol 3-phosphate <=> Phosphatidate. Phosphatidate + CoA <=> 1-Acyl-sn-glycerol 3-phosphate + Acyl-CoA (R02241, EC 2.3.1.51). Catalysed by 1-acyl-sn-glycerol-3-phosphate acyltransferase: CSCA_0221, CSCA_3673, CSCA_3855.
  dTDP-4-oxo-6-deoxy-D-glucose <=> dTDP-4-dehydro-beta-L-rhamnose (R06514, EC 5.1.3.13). Catalysed by dTDP-4-dehydrorhamnose 3,5-epimerase: CSCA_4714.
  (S)-1-Pyrroline-5-carboxylate <=> L-Proline. L-Proline + NAD+ <=> (S)-1-Pyrroline-5-carboxylate + NADH + H+ (R01248, EC 1.5.1.2). Catalysed by pyrroline-5-carboxylate reductase: CSCA_0867, CSCA_1275.
  4-Aminobutanoate <=> Succinate semialdehyde. 4-Aminobutanoate + 2-Oxoglutarate <=> Succinate semialdehyde + L-Glutamate (R01648, EC 2.6.1.19). Catalysed by 4-aminobutyrate aminotransferase: CSCA_0861; 4-aminobutyrate aminotransferase / (S)-3-amino-2-methylpropionate transaminase / 5-aminovalerate transaminase: CSCA_3610.
  alpha-D-Glucose 6-phosphate <=> D-Glucose 1-phosphate. D-Glucose 1-phosphate <=> alpha-D-Glucose 6-phosphate (R00959, EC 5.4.2.2). Catalysed by phosphoglucomutase: CSCA_4777.
  Benzyl alcohol <=> Benzaldehyde. Benzyl alcohol + NAD+ <=> Benzaldehyde + NADH + H+ (R01763, EC 1.1.1.90). Catalysed by aryl-alcohol dehydrogenase: CSCA_4448.
  L-Ornithine <=> D-Ornithine (R00672, EC 5.1.1.10, 5.1.1.12). Catalysed by ornithine racemase: CSCA_0126; amino-acid racemase: CSCA_1166.
  L-Arogenate <=> L-Phenylalanine. L-Arogenate <=> L-Phenylalanine + H2O + CO2 (R00691, EC 4.2.1.51). Catalysed by chorismate mutase / prephenate dehydratase: CSCA_1658.
  CO <=> Acetyl-CoA. Acetyl-CoA + Tetrahydrosarcinapterin <=> CoA + 5-Methyl-H4SPT + CO (R10219). Catalysed by acetyl-CoA decarbonylase/synthase, CODH/ACS complex subunit delta: CSCA_4548; acetyl-CoA decarbonylase/synthase, CODH/ACS complex subunit gamma: CSCA_4549.
  UDP-N-acetyl-alpha-D-glucosamine <=> UDP-N-acetyl-D-mannosamine (R00420, EC 5.1.3.14). Catalysed by UDP-N-acetylglucosamine 2-epimerase (non-hydrolysing): CSCA_3920.
  Hexadecanoic acid <=> Palmitoyl-CoA. ATP + Hexadecanoic acid + CoA <=> AMP + Palmitoyl-CoA + Diphosphate (R01280, EC 6.2.1.3). Catalysed by long-chain-fatty-acid---CoA ligase: CSCA_3627.
  Ubiquinone + NADH + H+ => Ubiquinol + NAD+. Ubiquinone + NADH + H+ + 4 H+ <=> Ubiquinol + NAD+ + 4 H+ (R11945, EC 7.1.1.2). Catalysed by NADH-quinone oxidoreductase subunit E: CSCA_0812, CSCA_4941; NADH-quinone oxidoreductase subunit F: CSCA_0811, CSCA_1098, CSCA_1572, CSCA_2650, CSCA_4942; NADH-quinone oxidoreductase subunit G: CSCA_0810, CSCA_2651, CSCA_4943; bidirectional [NiFe] hydrogenase diaphorase subunit: CSCA_4947.
  D-Ribose 5-phosphate <=> 5-Phospho-alpha-D-ribose 1-diphosphate. ATP + D-Ribose 5-phosphate <=> AMP + 5-Phospho-alpha-D-ribose 1-diphosphate (R01049, EC 2.7.6.1). Catalysed by ribose-phosphate pyrophosphokinase: CSCA_4223.
  ADP + Orthophosphate <=> ATP + H2O. ATP + H2O <=> ADP + Orthophosphate (R00086, EC 3.6.1.15). Catalysed by nucleoside-triphosphatase: CSCA_2473.
  2-Oxoadipate <=> Glutaryl-CoA. 2-Oxoadipate + CoA + NAD+ <=> Glutaryl-CoA + CO2 + NADH + H+ (R01933, EC 1.2.1.-). Catalysed by dihydrolipoyl dehydrogenase: CSCA_2261, CSCA_4546.
  Malonyl-[acyl-carrier protein] + Hexadecanoyl-[acp] <=> 3-Oxostearoyl-[acp]. Hexadecanoyl-[acp] + Malonyl-[acyl-carrier protein] <=> 3-Oxostearoyl-[acp] + Acyl-carrier protein + CO2 (R07762, EC 2.3.1.179). Catalysed by 3-oxoacyl-[acyl-carrier-protein] synthase II: CSCA_4172.
  3-Oxostearoyl-[acp] <=> (3R)-3-Hydroxyoctadecanoyl-[acyl-carrier protein]. 3-Oxostearoyl-[acp] + NADPH + H+ <=> (3R)-3-Hydroxyoctadecanoyl-[acyl-carrier protein] + NADP+ (R07763, EC 1.1.1.100). Catalysed by 3-oxoacyl-[acyl-carrier protein] reductase: CSCA_0405, CSCA_0648, CSCA_4171, CSCA_4765, CSCA_5116.
  (3R)-3-Hydroxyoctadecanoyl-[acyl-carrier protein] <=> (2E)-Octadecenoyl-[acp]. (3R)-3-Hydroxyoctadecanoyl-[acyl-carrier protein] <=> (2E)-Octadecenoyl-[acp] + H2O (R07764, EC 2.3.1.-, 4.2.1.-). Catalysed by 3-hydroxyacyl-[acyl-carrier-protein] dehydratase: CSCA_4174.
  (2E)-Octadecenoyl-[acp] <=> Octadecanoyl-[acyl-carrier protein]. (2E)-Octadecenoyl-[acp] + NADH + H+ <=> Octadecanoyl-[acyl-carrier protein] + NAD+ (R07765, EC 1.3.1.9). Catalysed by enoyl-[acyl-carrier protein] reductase II: CSCA_4169.
  Octanoic acid <=> [Lipoyl-carrier protein E2]-N6-octanoyl-L-lysine. ATP + Octanoic acid + Lipoyl-carrier protein E2 <=> [Lipoyl-carrier protein E2]-N6-octanoyl-L-lysine + AMP + Diphosphate (R12429, EC 6.3.1.20). Catalysed by lipoate---protein ligase: CSCA_2287, CSCA_3568.
  CoA <=> Acyl-carrier protein. CoA + Apo-[acyl-carrier protein] <=> Adenosine 3',5'-bisphosphate + Acyl-carrier protein (R01625, EC 2.7.8.7). Catalysed by holo-[acyl-carrier protein] synthase: CSCA_4391.
  Butanoyl-CoA <=> Acetoacetyl-CoA. Butanoyl-CoA + Acetoacetate <=> Butanoic acid + Acetoacetyl-CoA (R01365, EC 2.8.3.9). Catalysed by acetate CoA/acetoacetate CoA-transferase alpha subunit: CSCA_1085, CSCA_4508; acetate CoA/acetoacetate CoA-transferase beta subunit: CSCA_1086, CSCA_4509.
  Acetoacetyl-CoA <=> Acetoacetate. Acetoacetyl-CoA + Acetate <=> Acetoacetate + Acetyl-CoA (R01359, EC 2.8.3.8). Catalysed by acetate CoA/acetoacetate CoA-transferase alpha subunit: CSCA_1085, CSCA_4508; acetate CoA/acetoacetate CoA-transferase beta subunit: CSCA_1086, CSCA_4509; acetate CoA-transferase: CSCA_0420.
  Acetoacetyl-CoA <=> (S)-3-Hydroxybutanoyl-CoA. (S)-3-Hydroxybutanoyl-CoA + NADP+ <=> Acetoacetyl-CoA + NADPH + H+ (R01976, EC 1.1.1.157). Catalysed by 3-hydroxybutyryl-CoA dehydrogenase: CSCA_1091, CSCA_2636, CSCA_3691.
  3-Oxopropanoate <=> beta-Alanine. beta-Alanine + 2-Oxoglutarate <=> 3-Oxopropanoate + L-Glutamate (R00908, EC 2.6.1.120, 2.6.1.19). Catalysed by 4-aminobutyrate aminotransferase: CSCA_0861; 4-aminobutyrate aminotransferase / (S)-3-amino-2-methylpropionate transaminase / 5-aminovalerate transaminase: CSCA_3610; beta-alanine---2-oxoglutarate transaminase: CSCA_2144.
  Propanoyl-CoA <=> Propanoyl phosphate. Propanoyl-CoA + Orthophosphate <=> Propanoyl phosphate + CoA (R00921, EC 2.3.1.8). Catalysed by phosphate acetyltransferase: CSCA_2820; putative phosphotransacetylase: CSCA_1616, CSCA_4496, CSCA_5275.
  Fumarate <=> L-Aspartate. L-Aspartate <=> Fumarate + Ammonia (R00490, EC 4.3.1.1). Catalysed by aspartate ammonia-lyase: CSCA_1881.
  L-Glutamate <=> L-Glutamine. L-Glutamine + H2O <=> L-Glutamate + Ammonia (R00256, EC 6.3.5.5). Catalysed by carbamoyl-phosphate synthase large subunit: CSCA_0863, CSCA_4639; carbamoyl-phosphate synthase small subunit: CSCA_0862, CSCA_4638.
  2-Oxoglutaramate <=> 2-Oxoglutarate. 2-Oxoglutaramate + H2O <=> 2-Oxoglutarate + Ammonia (R00269, EC 3.5.1.3). Catalysed by omega-amidase: CSCA_0815.
  L-Glutamate <=> D-Glutamate (R00260, EC 5.1.1.3). Catalysed by glutamate racemase: CSCA_4201.
  2-Oxoglutarate <=> L-Glutamate. 2 L-Glutamate + NADP+ <=> L-Glutamine + 2-Oxoglutarate + NADPH + H+ (R00114, EC 1.4.1.13). Catalysed by glutamate synthase (NADPH) large chain: CSCA_4803; glutamate synthase (NADPH) small chain: CSCA_2023, CSCA_2949, CSCA_4583, CSCA_5020.
  (4R)-4-Hydroxy-2-oxoglutarate <=> L-erythro-4-Hydroxyglutamate. L-erythro-4-Hydroxyglutamate + 2-Oxoglutarate <=> (4R)-4-Hydroxy-2-oxoglutarate + L-Glutamate (R05052, EC 2.6.1.1). Catalysed by aspartate aminotransferase: CSCA_2041, CSCA_2098, CSCA_2759; aspartate aminotransferase: CSCA_5151.
  Glyoxylate <=> Glycolate. Glycolate + Acceptor <=> Glyoxylate + Reduced acceptor (R00476, EC 1.1.99.14). Catalysed by glycolate dehydrogenase FAD-linked subunit: CSCA_2351.
  Glycine <=> L-Threonine. L-Threonine <=> Glycine + Acetaldehyde (R00751, EC 4.1.2.48). Catalysed by threonine aldolase: CSCA_1984, CSCA_2617.
  Ammonia <=> Hydroxylamine. Ammonia + NAD+ + H2O <=> Hydroxylamine + NADH + H+ (R00143, EC 1.7.99.1). Catalysed by hydroxylamine reductase: CSCA_1539, CSCA_3266.
  Ammonia <=> Carbamoyl phosphate. ATP + Ammonia + HCO3- <=> ADP + Carbamoyl phosphate + H2O (R00150, EC 2.7.2.2). Catalysed by carbamate kinase: CSCA_0237, CSCA_2985, CSCA_5017.
  Carbamoyl phosphate + Oxamate <=> Oxalureate. Carbamoyl phosphate + Oxamate <=> Orthophosphate + Oxalureate (R02937, EC 2.1.3.5). Catalysed by oxamate carbamoyltransferase subunit AllF: CSCA_5013.
  alpha-Aminopropiononitrile <=> Alanine. alpha-Aminopropiononitrile + 2 H2O <=> Alanine + Ammonia (R03542, EC 3.5.5.1). Catalysed by nitrilase: CSCA_0761.
  gamma-Amino-gamma-cyanobutanoate <=> Glutamate. gamma-Amino-gamma-cyanobutanoate + 2 H2O <=> Glutamate + Ammonia (R01887, EC 3.5.5.1). Catalysed by nitrilase: CSCA_0761.
  L-Aspartate <=> D-Aspartate (R00491, EC 5.1.1.13). Catalysed by aspartate racemase: CSCA_1766.
  Pyruvate <=> (S)-Lactate. (S)-Lactate + 2 Ferricytochrome c <=> Pyruvate + 2 Ferrocytochrome c + 2 H+ (R00196, EC 1.1.2.3). Catalysed by L-lactate dehydrogenase (cytochrome): CSCA_0064.
  Acetate <=> Acetyl-CoA. ATP + Acetate + CoA <=> ADP + Acetyl-CoA + Orthophosphate (R00229, EC 6.2.1.13). Catalysed by acetate---CoA ligase (ADP-forming): CSCA_2386.
  (S)-Lactate <=> Lactoyl-CoA. Lactoyl-CoA + Propanoate <=> (S)-Lactate + Propanoyl-CoA (R01449, EC 2.8.3.1). Catalysed by propionate CoA-transferase: CSCA_2629.
  (S)-Lactate <=> (R)-Lactate (R01450, EC 5.1.2.1). Catalysed by lactate racemase: CSCA_0186, CSCA_1172, CSCA_2486.
  Acetyl phosphate <=> Acetate. Acetyl phosphate + H2O <=> Acetate + Orthophosphate (R00317, EC 3.6.1.7). Catalysed by acylphosphatase: CSCA_1297.
  Pyruvate <=> Acetyl-CoA. Acetyl-CoA + Formate <=> CoA + Pyruvate (R00212, EC 2.3.1.54). Catalysed by formate C-acetyltransferase: CSCA_4675, CSCA_5134.
  Pyruvate <=> (S)-Lactate. (S)-Lactate + NAD+ <=> Pyruvate + NADH + H+ (R00703, EC 1.1.1.27). Catalysed by L-lactate dehydrogenase: CSCA_1055, CSCA_2965.
  Pyruvate <=> L-Cysteine. L-Cysteine + H2O <=> Hydrogen sulfide + Pyruvate + Ammonia (R00782, EC 4.4.1.13). Catalysed by cysteine-S-conjugate beta-lyase: CSCA_0260, CSCA_1817; cysteine-S-conjugate beta-lyase: CSCA_2383, CSCA_2911.
  L-Cystine <=> Thiocysteine. L-Cystine + H2O <=> Pyruvate + Ammonia + Thiocysteine (R02408, EC 4.4.1.13). Catalysed by cysteine-S-conjugate beta-lyase: CSCA_0260, CSCA_1817; cysteine-S-conjugate beta-lyase: CSCA_2383, CSCA_2911.
  L-Cysteate <=> 3-Sulfopyruvate. L-Cysteate + 2-Oxoglutarate <=> 3-Sulfopyruvate + L-Glutamate (R02433, EC 2.6.1.1). Catalysed by aspartate aminotransferase: CSCA_2041, CSCA_2098, CSCA_2759; aspartate aminotransferase: CSCA_5151.
  D-Alanine <=> D-Alanyl-D-alanine. ATP + 2 D-Alanine <=> ADP + Orthophosphate + D-Alanyl-D-alanine (R01150, EC 6.3.2.4). Catalysed by D-alanine-D-alanine ligase: CSCA_5002.
  Pyruvate <=> Mercaptopyruvate. Mercaptopyruvate + Thioredoxin <=> Hydrogen sulfide + Pyruvate + Thioredoxin disulfide (R03105, EC 2.8.1.2). Catalysed by thiosulfate/3-mercaptopyruvate sulfurtransferase: CSCA_1287, CSCA_1836.
  L-Cysteine <=> D-Cysteine (R00903, EC 5.1.1.10). Catalysed by amino-acid racemase: CSCA_1166.
  3-Sulfinylpyruvate <=> 3-Sulfino-L-alanine. 3-Sulfino-L-alanine + 2-Oxoglutarate <=> 3-Sulfinylpyruvate + L-Glutamate (R02619, EC 2.6.1.1). Catalysed by aspartate aminotransferase: CSCA_2041, CSCA_2098, CSCA_2759; aspartate aminotransferase: CSCA_5151.
  3-Sulfino-L-alanine <=> Sulfur dioxide. 3-Sulfino-L-alanine <=> L-Alanine + Sulfur dioxide (R00863, EC 4.1.1.12). Catalysed by aspartate 4-decarboxylase: CSCA_1714.
  L-Cysteine + [Enzyme]-cysteine <=> [Enzyme]-S-sulfanylcysteine. [Enzyme]-cysteine + L-Cysteine <=> [Enzyme]-S-sulfanylcysteine + L-Alanine (R07460, EC 2.8.1.7). Catalysed by cysteine desulfurase: CSCA_1524, CSCA_2889.
  Pyruvate <=> (R)-Lactate. (R)-Lactate + 2 NAD+ + 2 Reduced ferredoxin <=> Pyruvate + 2 NADH + 2 Oxidized ferredoxin (R13049, EC 1.1.1.436). Catalysed by lactate dehydrogenase (NAD+,ferredoxin) subunit LctD: CSCA_0591, CSCA_2483; lactate dehydrogenase (NAD+,ferredoxin) subunit LctC: CSCA_2484; lactate dehydrogenase (NAD+,ferredoxin) subunit LctB: CSCA_2485.
  Pyruvate <=> (S)-Lactate. (S)-Lactate + 2 NAD+ + 2 Reduced ferredoxin <=> Pyruvate + 2 NADH + 2 Oxidized ferredoxin (R13050, EC 1.1.1.436). Catalysed by lactate dehydrogenase (NAD+,ferredoxin) subunit LctD: CSCA_0591, CSCA_2483; lactate dehydrogenase (NAD+,ferredoxin) subunit LctC: CSCA_2484; lactate dehydrogenase (NAD+,ferredoxin) subunit LctB: CSCA_2485.
  Mercaptopyruvate <=> L-Cysteine. L-Cysteine + 2-Oxoglutarate <=> Mercaptopyruvate + Glutamate (R00896, EC 2.6.1.1). Catalysed by aspartate aminotransferase: CSCA_2041, CSCA_2098, CSCA_2759; aspartate aminotransferase: CSCA_5151.
  Phosphoenolpyruvate <=> Pyruvate. Nucleoside triphosphate + Pyruvate <=> NDP + Phosphoenolpyruvate (R02320, EC 2.7.1.40). Catalysed by pyruvate kinase: CSCA_4419.
  Oxaloacetate <=> L-Aspartate. L-Aspartate + H2O + Oxygen <=> Oxaloacetate + Ammonia + Hydrogen peroxide (R00357, EC 1.4.3.16). Catalysed by L-aspartate oxidase: CSCA_5143.
  L-Threonine <=> L-Threonine O-3-phosphate. L-Threonine + ATP <=> L-Threonine O-3-phosphate + ADP (R06531, EC 2.7.1.177). Catalysed by L-threonine kinase: CSCA_5077.
  L-Threonine O-3-phosphate <=> D-1-Aminopropan-2-ol O-phosphate. L-Threonine O-3-phosphate <=> D-1-Aminopropan-2-ol O-phosphate + CO2 (R06530, EC 4.1.1.81). Catalysed by threonine-phosphate decarboxylase: CSCA_5057.
  2-Oxoglutarate <=> Succinyl-CoA. 2-Oxoglutarate + CoA + NAD+ <=> Succinyl-CoA + CO2 + NADH + H+ (R08549, EC 1.2.1.105). Catalysed by dihydrolipoyl dehydrogenase: CSCA_2261, CSCA_4546.
  L-Glutamine <=> D-Glutamine (R00579, EC 5.1.1.10). Catalysed by amino-acid racemase: CSCA_1166.
  4-Hydroxybutanoic acid <=> Succinate semialdehyde. 4-Hydroxybutanoic acid + NAD+ <=> Succinate semialdehyde + NADH + H+ (R01644, EC 1.1.1.61). Catalysed by 4-hydroxybutyrate dehydrogenase: CSCA_3619.
  4-Hydroxybutanoic acid <=> 4-Hydroxybutyryl-CoA. 4-Hydroxybutanoic acid + Acetyl-CoA <=> 4-Hydroxybutyryl-CoA + Acetate (R05336, EC 2.8.3.-). Catalysed by 4-hydroxybutyrate CoA-transferase: CSCA_3621, CSCA_3678.
  2-Methylpropanoyl-CoA <=> 2-Methylprop-2-enoyl-CoA. 2-Methylpropanoyl-CoA + Acceptor <=> 2-Methylprop-2-enoyl-CoA + Reduced acceptor (R02661, EC 1.3.8.1). Catalysed by butyryl-CoA dehydrogenase: CSCA_2633, CSCA_3689.
  (S)-Methylmalonate semialdehyde <=> L-3-Aminoisobutanoate. L-3-Aminoisobutanoate + 2-Oxoglutarate <=> (S)-Methylmalonate semialdehyde + L-Glutamate (R04188, EC 2.6.1.22). Catalysed by 4-aminobutyrate aminotransferase / (S)-3-amino-2-methylpropionate transaminase / 5-aminovalerate transaminase: CSCA_3610.
  (S)-4-Hydroxymandelate <=> 4-Hydroxyphenylglyoxylate. (S)-4-Hydroxymandelate + Oxygen <=> 4-Hydroxyphenylglyoxylate + Hydrogen peroxide (R06633, EC 1.1.3.46). Catalysed by 4-hydroxymandelate oxidase: CSCA_4771.
  Mandelonitrile <=> Prunasin. Prunasin + H2O <=> Mandelonitrile + D-Glucose (R02558, EC 3.2.1.21). Catalysed by beta-glucosidase: CSCA_2538.
  Prunasin <=> Amygdalin. Prunasin + D-Glucose <=> Amygdalin + H2O (R02985, EC 3.2.1.21). Catalysed by beta-glucosidase: CSCA_2538.
  Quercetin <=> Isoquercitrin. Isoquercitrin + H2O <=> Quercetin + beta-D-Glucose (R13065, EC 3.2.1.21). Catalysed by beta-glucosidase: CSCA_2538.
  Dihydrokaempferol <=> Maesopsin (R13084). Catalysed by chalcone isomerase: CSCA_5024.
  Taxifolin <=> Quercetin. Quercetin <=> Taxifolin (R13067). Catalysed by flavone/flavonol reductase: CSCA_1099, CSCA_3810, CSCA_5025.
  Taxifolin <=> Alphitonin (R13083). Catalysed by chalcone isomerase: CSCA_5024.
  Glycerone phosphate <=> Methylglyoxal. Glycerone phosphate <=> Methylglyoxal + Orthophosphate (R01016, EC 4.2.3.3). Catalysed by methylglyoxal synthase: CSCA_4969.
  D-Ribulose 5-phosphate <=> D-Ribulose. ATP + D-Ribulose <=> ADP + D-Ribulose 5-phosphate (R01526, EC 2.7.1.16). Catalysed by L-ribulokinase: CSCA_1189.
  GTP <=> Guanosine 3'-diphosphate 5'-triphosphate. ATP + GTP <=> AMP + Guanosine 3'-diphosphate 5'-triphosphate (R00429, EC 2.7.6.5). Catalysed by GTP diphosphokinase / guanosine-3',5'-bis(diphosphate) 3'-diphosphatase: CSCA_4867; GTP pyrophosphokinase: CSCA_0074, CSCA_1821, CSCA_3887.
  Guanosine 3'-diphosphate 5'-triphosphate <=> Guanosine 3',5'-bis(diphosphate). Guanosine 3'-diphosphate 5'-triphosphate + H2O <=> Guanosine 3',5'-bis(diphosphate) + Orthophosphate (R03409, EC 3.6.1.11, 3.6.1.40). Catalysed by exopolyphosphatase / guanosine-5'-triphosphate,3'-diphosphate pyrophosphatase: CSCA_4379, CSCA_4380.
  Guanosine 3',5'-bis(diphosphate) <=> GDP. Guanosine 3',5'-bis(diphosphate) + H2O <=> GDP + Diphosphate (R00336, EC 3.1.7.2). Catalysed by GTP diphosphokinase / guanosine-3',5'-bis(diphosphate) 3'-diphosphatase: CSCA_4867.
  GDP <=> GTP. GTP + Pyruvate <=> GDP + Phosphoenolpyruvate (R00430, EC 2.7.1.40). Catalysed by pyruvate kinase: CSCA_4419.
  GTP <=> 3',5'-Cyclic GMP. GTP <=> 3',5'-Cyclic GMP + Diphosphate (R00434, EC 4.6.1.1). Catalysed by adenylate cyclase: CSCA_0875; adenylate cyclase, class 2: CSCA_3882.
  Guanine <=> GMP. GMP + Diphosphate <=> Guanine + 5-Phospho-alpha-D-ribose 1-diphosphate (R01229, EC 2.4.2.22, 2.4.2.8). Catalysed by hypoxanthine phosphoribosyltransferase: CSCA_4241, CSCA_4809; xanthine phosphoribosyltransferase: CSCA_1719.
  Xanthine <=> Xanthosine 5'-phosphate. Xanthosine 5'-phosphate + Diphosphate <=> Xanthine + 5-Phospho-alpha-D-ribose 1-diphosphate (R02142, EC 2.4.2.22, 2.4.2.8). Catalysed by hypoxanthine phosphoribosyltransferase: CSCA_4241, CSCA_4809; xanthine phosphoribosyltransferase: CSCA_1719.
  Xanthosine 5'-phosphate <=> Xanthosine. Xanthosine 5'-phosphate + H2O <=> Xanthosine + Orthophosphate (R02719, EC 3.1.3.5). Catalysed by 5'/3'-nucleotidase: CSCA_3597; 2',3'-cyclic-nucleotide 2'-phosphodiesterase / 3'-nucleotidase / 5'-nucleotidase: CSCA_3573.
  Xanthosine <=> Xanthine. Xanthosine + Orthophosphate <=> Xanthine + alpha-D-Ribose 1-phosphate (R02297, EC 2.4.2.1). Catalysed by purine-nucleoside phosphorylase: CSCA_4568; purine/pyrimidine-nucleoside phosphorylase: CSCA_0868.
  dGTP <=> dGMP. dGTP + H2O <=> dGMP + Diphosphate (R01855, EC 3.6.1.-). Catalysed by XTP/dITP diphosphohydrolase: CSCA_4621.
  dGTP <=> Deoxyguanosine. dGTP + H2O <=> Deoxyguanosine + Triphosphate (R01856, EC 3.1.5.1). Catalysed by dGTPase: CSCA_3515.
  Deoxyguanosine <=> dGMP. dGMP + H2O <=> Deoxyguanosine + Orthophosphate (R01968, EC 3.1.3.5). Catalysed by 5'/3'-nucleotidase: CSCA_3597; 2',3'-cyclic-nucleotide 2'-phosphodiesterase / 3'-nucleotidase / 5'-nucleotidase: CSCA_3573.
  Deoxyguanosine <=> Guanine. Deoxyguanosine + Orthophosphate <=> Guanine + 2-Deoxy-D-ribose 1-phosphate (R01969, EC 2.4.2.1). Catalysed by purine-nucleoside phosphorylase: CSCA_4568.
  GTP <=> dGTP. GTP + Formate <=> dGTP + CO2 + H2O (R11633, EC 1.1.98.6). Catalysed by ribonucleoside-triphosphate reductase (formate): CSCA_3999.
  Tetrahydrofolate <=> Folinic acid. Folinic acid + L-Glutamate <=> Tetrahydrofolate + N-Formyl-L-glutamate (R03189, EC 2.1.2.5). Catalysed by glutamate formiminotransferase / 5-formyltetrahydrofolate cyclo-ligase: CSCA_3654.
  Folinic acid <=> 5,10-Methenyltetrahydrofolate. ATP + Folinic acid + H+ <=> ADP + Orthophosphate + 5,10-Methenyltetrahydrofolate (R02301, EC 6.3.3.2). Catalysed by glutamate formiminotransferase / 5-formyltetrahydrofolate cyclo-ligase: CSCA_3654; 5-formyltetrahydrofolate cyclo-ligase: CSCA_1483.
  Tetrahydrofolate <=> 10-Formyltetrahydrofolate. L-Methionyl-tRNA + 10-Formyltetrahydrofolate <=> Tetrahydrofolate + N-Formylmethionyl-tRNA (R03940, EC 2.1.2.9). Catalysed by methionyl-tRNA formyltransferase: CSCA_2840.
  Tetrahydrofolate <=> 5,10-Methenyltetrahydrofolate. 5'-Phosphoribosylglycinamide + 5,10-Methenyltetrahydrofolate + H2O <=> 5'-Phosphoribosyl-N-formylglycinamide + Tetrahydrofolate (R04326, EC 2.1.2.2). Catalysed by phosphoribosylglycinamide formyltransferase 1: CSCA_3487.
  L-Methionine <=> Methanethiol. O-Acetyl-L-homoserine + Methanethiol <=> L-Methionine + Acetate (R00651, EC 2.5.1.49). Catalysed by O-acetylhomoserine (thiol)-lyase: CSCA_0240, CSCA_1815, CSCA_3669.
  Thiosulfate <=> Sulfite. Thiosulfate + Cyanide ion <=> Sulfite + Thiocyanate (R01931, EC 2.8.1.1). Catalysed by thiosulfate/3-mercaptopyruvate sulfurtransferase: CSCA_1287, CSCA_1836.
  Adenosine <=> Adenine. Adenosine + Orthophosphate <=> Adenine + alpha-D-Ribose 1-phosphate (R01561, EC 2.4.2.1). Catalysed by purine-nucleoside phosphorylase: CSCA_4568; purine-nucleoside/S-methyl-5'-thioadenosine phosphorylase / adenosine deaminase: CSCA_2861; purine/pyrimidine-nucleoside phosphorylase: CSCA_0868.
  AMP <=> Adenine. AMP + Diphosphate <=> Adenine + 5-Phospho-alpha-D-ribose 1-diphosphate (R00190, EC 2.4.2.7). Catalysed by adenine phosphoribosyltransferase: CSCA_4866.
  ATP <=> 3',5'-Cyclic AMP. ATP <=> 3',5'-Cyclic AMP + Diphosphate (R00089, EC 4.6.1.1). Catalysed by adenylate cyclase: CSCA_0875; adenylate cyclase, class 2: CSCA_3882.
  3',5'-Cyclic AMP <=> AMP. 3',5'-Cyclic AMP + H2O <=> AMP (R00191, EC 3.1.4.53). Catalysed by 3',5'-cyclic-AMP phosphodiesterase: CSCA_1186.
  dATP <=> dADP. dATP + Pyruvate <=> dADP + Phosphoenolpyruvate (R01138, EC 2.7.1.40). Catalysed by pyruvate kinase: CSCA_4419.
  dADP <=> dAMP. ATP + dAMP <=> ADP + dADP (R01547, EC 2.7.4.3). Catalysed by adenylate kinase: CSCA_4307.
  dAMP <=> Deoxyadenosine. dAMP + H2O <=> Deoxyadenosine + Orthophosphate (R02088, EC 3.1.3.5). Catalysed by 5'/3'-nucleotidase: CSCA_3597; 2',3'-cyclic-nucleotide 2'-phosphodiesterase / 3'-nucleotidase / 5'-nucleotidase: CSCA_3573.
  Deoxyadenosine <=> Deoxyinosine. Deoxyadenosine + H2O <=> Deoxyinosine + Ammonia (R02556, EC 3.5.4.4). Catalysed by adenosine deaminase: CSCA_2655.
  Deoxyadenosine <=> Adenine. Deoxyadenosine + Orthophosphate <=> Adenine + 2-Deoxy-D-ribose 1-phosphate (R02557, EC 2.4.2.1). Catalysed by purine-nucleoside phosphorylase: CSCA_4568.
  ATP <=> dATP. ATP + Formate <=> dATP + CO2 + H2O (R11634, EC 1.1.98.6). Catalysed by ribonucleoside-triphosphate reductase (formate): CSCA_3999.
  Sulfite <=> Hydrogen sulfide. Sulfite + 3 NADH + 3 H+ <=> Hydrogen sulfide + 3 NAD+ + 3 H2O (R10146). Catalysed by anaerobic sulfite reductase subunit C: CSCA_2745; anaerobic sulfite reductase subunit A: CSCA_2747; anaerobic sulfite reductase subunit B: CSCA_2746.
  L-Methionine <=> Methanethiol. L-Methionine + H2O <=> Methanethiol + Ammonia + 2-Oxobutanoate (R00654, EC 4.4.1.11). Catalysed by methionine-gamma-lyase: CSCA_0169, CSCA_2942.
  S-Methyl-5-thio-D-ribulose 1-phosphate <=> S-Methyl-1-thio-D-xylulose 5-phosphate (R12718, EC 5.3.3.23). Catalysed by S-methyl-5-thioribulose 1-phosphate isomerase: CSCA_0270.
  Cob(I)yrinate a,c diamide <=> Adenosyl cobyrinate a,c diamide. Cob(I)yrinate a,c diamide + ATP <=> Adenosyl cobyrinate a,c diamide + Triphosphate (R05220, EC 2.5.1.17). Catalysed by cob(I)alamin adenosyltransferase: CSCA_5078.
  1-(5'-Phosphoribosyl)-5-amino-4-imidazolecarboxamide <=> 5-Amino-4-imidazolecarboxyamide. 1-(5'-Phosphoribosyl)-5-amino-4-imidazolecarboxamide + Diphosphate <=> 5-Amino-4-imidazolecarboxyamide + 5-Phospho-alpha-D-ribose 1-diphosphate (R04378, EC 2.4.2.7). Catalysed by adenine phosphoribosyltransferase: CSCA_4866.
  Hypoxanthine <=> Adenine. Adenine + H2O <=> Hypoxanthine + Ammonia (R01244, EC 3.5.4.2). Catalysed by adenine deaminase: CSCA_0224, CSCA_2080.
  Hypoxanthine <=> Deoxyinosine. Deoxyinosine + Orthophosphate <=> Hypoxanthine + 2-Deoxy-D-ribose 1-phosphate (R02748, EC 2.4.2.1). Catalysed by purine-nucleoside phosphorylase: CSCA_4568.
  IMP <=> Hypoxanthine. IMP + Diphosphate <=> Hypoxanthine + 5-Phospho-alpha-D-ribose 1-diphosphate (R01132, EC 2.4.2.8). Catalysed by hypoxanthine phosphoribosyltransferase: CSCA_4241, CSCA_4809.
  Dimethylallyl diphosphate <=> tRNA containing 6-isopentenyladenosine. Dimethylallyl diphosphate + tRNA adenine <=> Diphosphate + tRNA containing 6-isopentenyladenosine (R01122, EC 2.5.1.75). Catalysed by tRNA dimethylallyltransferase: CSCA_1450.
  2-Oxobutanoate <=> Propanoyl-CoA. 2 Oxidized ferredoxin + 2-Oxobutanoate + CoA <=> 2 Reduced ferredoxin + Propanoyl-CoA + CO2 + 2 H+ (R01199, EC 1.2.7.1). Catalysed by pyruvate ferredoxin oxidoreductase alpha subunit: CSCA_2110, CSCA_2554; pyruvate ferredoxin oxidoreductase beta subunit: CSCA_2109, CSCA_2553; pyruvate ferredoxin oxidoreductase delta subunit: CSCA_2111, CSCA_2555; pyruvate ferredoxin oxidoreductase gamma subunit: CSCA_2112, CSCA_2556.
  2-Oxobutanoate <=> Propanoyl-CoA. 2-Oxobutanoate + CoA <=> Propanoyl-CoA + Formate (R06987, EC 2.3.1.54). Catalysed by formate C-acetyltransferase: CSCA_4675, CSCA_5134.
  alpha-D-Glucose <=> D-Fructose (R00878, EC 5.3.1.5). Catalysed by xylose isomerase: CSCA_2541.
  D-Fructose <=> D-Fructose 6-phosphate. ATP + D-Fructose <=> ADP + D-Fructose 6-phosphate (R00760, EC 2.7.1.4). Catalysed by fructokinase: CSCA_1630.
  D-Fructose 1-phosphate <=> Glycerone phosphate. D-Fructose 1-phosphate <=> Glycerone phosphate + D-Glyceraldehyde (R02568, EC 4.1.2.13). Catalysed by fructose-bisphosphate aldolase, class II: CSCA_0117, CSCA_0359, CSCA_1202, CSCA_3798, CSCA_3799, CSCA_3874.
  D-Fructose 1-phosphate <=> D-Fructose 1,6-bisphosphate. ATP + D-Fructose 1-phosphate <=> ADP + D-Fructose 1,6-bisphosphate (R13203, EC 2.7.1.56). Catalysed by 1-phosphofructokinase: CSCA_2136, CSCA_2594.
  D-Fructose <=> D-Fructose 1-phosphate. Protein N(pi)-phospho-L-histidine + D-Fructose <=> Protein histidine + D-Fructose 1-phosphate (R03232, EC 2.7.1.202). Catalysed by fructose PTS system EIIB component: CSCA_3801; fructose PTS system EIIBC or EIIC component: CSCA_2134, CSCA_2593, CSCA_3800.
  alpha-D-Glucose <=> beta-D-Glucose (R01602, EC 5.1.3.3). Catalysed by aldose 1-epimerase: CSCA_0001, CSCA_2539, CSCA_3590.
  beta-D-Glucose <=> beta-D-Glucose 6-phosphate. ATP + beta-D-Glucose <=> ADP + beta-D-Glucose 6-phosphate (R01600, EC 2.7.1.2). Catalysed by glucokinase: CSCA_3244, CSCA_3797.
  alpha-D-Glucose 6-phosphate <=> alpha-D-Glucose. Protein N(pi)-phospho-L-histidine + D-Glucose <=> Protein histidine + alpha-D-Glucose 6-phosphate (R02738, EC 2.7.1.199). Catalysed by sugar PTS system EIIA component: CSCA_3569; glucose PTS system EIICBA or EIICB component: CSCA_1819, CSCA_4686.
  CTP <=> CMP. CTP + H2O <=> CMP + Diphosphate (R00515, EC 3.6.1.-). Catalysed by nucleoside triphosphate pyrophosphatase: CSCA_4957.
  CMP <=> Cytidine. CMP + H2O <=> Cytidine + Orthophosphate (R00511, EC 3.1.3.5). Catalysed by 5'/3'-nucleotidase: CSCA_3597; 2',3'-cyclic-nucleotide 2'-phosphodiesterase / 3'-nucleotidase / 5'-nucleotidase: CSCA_3573.
  Cytidine <=> Uridine. Cytidine + H2O <=> Uridine + Ammonia (R01878, EC 3.5.4.5). Catalysed by cytidine deaminase: CSCA_3784.
  Uracil <=> Pseudouridine 5'-phosphate. Uracil + D-Ribose 5-phosphate <=> Pseudouridine 5'-phosphate + H2O (R01055, EC 4.2.1.70). Catalysed by pseudouridylate synthase: CSCA_5163.
  Cytidine <=> Cytosine. Cytidine + Orthophosphate <=> Cytosine + alpha-D-Ribose 1-phosphate (R02296, EC 2.4.2.2). Catalysed by pyrimidine-nucleoside phosphorylase: CSCA_3781; purine/pyrimidine-nucleoside phosphorylase: CSCA_0868.
  CMP <=> Cytidine. ATP + Cytidine <=> ADP + CMP (R00513, EC 2.7.1.48). Catalysed by uridine kinase: CSCA_2875, CSCA_3871.
  CMP <=> Cytidine. UTP + Cytidine <=> UDP + CMP (R00516). Catalysed by uridine kinase: CSCA_2875, CSCA_3871.

Name of this pathway: Metabolic pathways - Clostridium scatologenes
KEGG pathway csq01100
